One subsystem of Model Exported from COBRA Toolbox (hongzhonglu/yeast_GEM_multi_omics_analysis), a genome-scale metabolic model of Saccharomyces cerevisiae S288C: 21 reactions and 12 genes.

1. adenosylmethionine decarboxylase
   H+ + S-adenosyl-L-methionine => CO2 + S-adenosylmethioninamine  (cytoplasm)
   Genes: SPE2 [YOL052C]

2. spermine synthase
   S-adenosylmethioninamine + spermidine => 5'-S-methyl-5'-thioadenosine + H+ + spermine  (cytoplasm)
   Genes: SPE4 [YLR146C]

3. poylamine oxidase
   H2O + oxygen + spermine => 3-aminopropanal + hydrogen peroxide + spermidine  (cytoplasm)
   Genes: FMS1 [YMR020W]

4. spermidine acetyltransferase
   acetyl-CoA + spermidine => CoA + H+ + N(1)-acetylspermidine  (cytoplasm)

5. Aminobutyraldehyde dehydrogenase
   4-aminobutanal + H2O + NAD => gamma-aminobutyrate + 2 H+ + NADH  (cytoplasm)
   Genes: ALD4 [YOR374W]

6. L-1-pyrroline-3-hydroxy-5-carboxylate dehydrogenase
   1-pyrroline-3-hydroxy-5-carboxylic acid + 2 H2O + NAD <=> erythro-4-hydroxy-L-glutamic acid + H+ + NADH  (cytoplasm)
   Genes: PUT2 [YHR037W]

7. L-4-hydroxyglutamate semialdehyde dehydrogenase
   H2O + L-4-hydroxyglutamic semialdehyde + NAD <=> erythro-4-hydroxy-L-glutamic acid + 2 H+ + NADH  (cytoplasm)
   Genes: PUT2 [YHR037W]

8. L-erythro-4-hydroxyglutamate:2-oxoglutarate aminotransferase
   2-oxoglutarate + erythro-4-hydroxy-L-glutamic acid => 4-hydroxy-2-oxoglutarate + L-glutamate  (cytoplasm)
   Genes: AAT2 [YLR027C]

9. glutamate 5-kinase
   ATP + L-glutamate => ADP + L-gamma-glutamyl phosphate  (cytoplasm)
   Genes: PRO1 [YDR300C]

10. glutamate-5-semialdehyde dehydrogenase
   H+ + L-gamma-glutamyl phosphate + NADPH => L-glutamic 5-semialdehyde + NADP(+) + phosphate  (cytoplasm)
   Genes: PRO2 [YOR323C]

11. L-glutamate 5-semialdehyde dehydratase
   L-glutamic 5-semialdehyde <=> 1-pyrroline-5-carboxylate + H+ + H2O  (cytoplasm)

12. pyrroline-5-carboxylate reductase
   1-pyrroline-5-carboxylate + 2 H+ + NADPH => L-proline + NADP(+)  (cytoplasm)
   Genes: PRO3 [YER023W]

13. 4-Aminobutyraldehyde:NAD+ oxidoreductase
   4-aminobutanal + H2O + NADP(+) <=> gamma-aminobutyrate + 2 H+ + NADPH  (cytoplasm)
   Genes: HFD1 [YMR110C]
   Note: added after new annotation (PR #142)

14. L-erythro-4-hydroxyglutamate:2-oxoglutarate aminotransferase
   2-oxoglutarate + erythro-4-hydroxy-L-glutamic acid => 4-hydroxy-2-oxoglutarate + L-glutamate  (cytoplasm)
   Genes: AAT2 [YLR027C]

15. ornithine decarboxylase
   H+ + ornithine => CO2 + putrescine  (cytoplasm)
   Genes: SPE1 [YKL184W]

16. ornithine transaminase
   2-oxoglutarate + ornithine => L-glutamate + L-glutamic 5-semialdehyde  (cytoplasm)
   Genes: CAR2 [YLR438W]

17. L-1-pyrroline-3-hydroxy-5-carboxylate spontaneous conversion to L-4-hydroxyglutamate semialdehyde
   1-pyrroline-3-hydroxy-5-carboxylic acid + H+ + H2O => L-4-hydroxyglutamic semialdehyde  (cytoplasm)

18. 4-aminobutanal:NAD+ 1-oxidoreductase; 4-aminobutyraldehyde:NAD+ oxidoreductase
   4-aminobutanal + H2O + NAD => gamma-aminobutyrate + 2 H+ + NADH  (cytoplasm)
   Genes: HFD1 [YMR110C]
   Note: added after new annotation (PR #142)

19. N4-Acetylaminobutanal:NAD+ oxidoreductase
   H2O + NAD + N4-Acetylaminobutanal <=> 2 H+ + NADH + 4-Acetamidobutanoate  (cytoplasm)
   Genes: HFD1 [YMR110C]
   Note: added after new annotation (PR #142)

20. R07420
   N-phosphocreatine => phosphate + creatinine  (cytoplasm)

21. ATP:L-arginine Nomega-phosphotransferase
   ADP + H+ + N(omega)-phospho-L-arginine <=> ATP + L-arginine  (cytoplasm)

Subsystem: Arginine and proline metabolism